One subsystem of 1912894.3 (emmamglass/ProbioticsAndWomensHealth), a genome-scale metabolic model of Bacteroides ovatus: 3 reactions and 4 genes.
The model file names no subsystems; reactions are grouped by the subsystem or pathway that their identifiers have in BiGG, VMH, KEGG or MetaCyc, so a group may be only a fragment of its pathway.
The model names genes by KEGG entries, such as lagg:B0E33_10030. These are probably homologs, not this organism's own genes.

- Acrylamide + H2O => Acrylate + NH3 in the cytosol. Acrylamidase (EC 3.5.1.4), encoded by lagg:B0E33_10030 or vei:Veis_0353.
- Acetyl-CoA + Acrylate <=> Acetate + Acrylyl-CoA in the cytosol. rxn03799 (EC 2.8.3.12), encoded by acou:A5CBH24_21700.
- 3-Vinylcatechol + O2 => 2-Hydroxy-6-oxoocta-2,4,7-trienoate + H+ in the cytosol. rxn03704 (EC 1.13.11.2), encoded by sdj:NCTC13534_00262.

Subsystem: Styrene degradation